Arginine and proline metabolism in an organism or community that the file does not name
Subsystem of model (aimeepotter/Gc_GENRE_2022), a genome-scale metabolic model of an organism or community that the file does not name. It holds 3 reactions and 2 genes.
The model file names no subsystems; reactions are grouped by the subsystem or pathway that their identifiers have in BiGG, VMH, KEGG or MetaCyc, so a group may be only a fragment of its pathway.

reaction | equation | compartment | EC | gene rule | PMID
1-pyrroline-5-carboxylate dehydrogenase | 1-Pyrroline-5-carboxylate + 2 H2O + Nicotinamide-adenine-dinucleotide → L-Glutamate + H + Nicotinamide-adenine-dinucleotide--reduced | cytosol | 1.2.1.88, 1.5.1.12 | NGO08225 | -
Pyrroline-5-carboxylate reductase | 1-Pyrroline-5-carboxylate + 2 H + Nicotinamide-adenine-dinucleotide-phosphate--reduced ⇌ Nicotinamide-adenine-dinucleotide-phosphate + L-Proline | cytosol | 1.5.1.2 | NGO1905 | -
Proline dehydrogenase | Flavin-adenine-dinucleotide-oxidized + L-Proline → 1-Pyrroline-5-carboxylate + Flavin-adenine-dinucleotide-reduced + H | cytosol | 1.5.-.-, 1.5.99.8 | NGO08225 | -